One subsystem of AGORA2 Escherichia coli 2 4168, a genome-scale metabolic model of Escherichia coli 2 4168, version 2.01: 183 reactions and 3 genes.

1. 1-hydroxy S-ibuprofen beta-glucuronidase
   1-hydroxy S-ibuprofen-glucuronide + Water → 1-hydroxy S-ibuprofen + D-glucuronate + proton  (cytosol)
   Genes: 869690.4.571_56.peg

2. 1-OH-midazolam-glucuronide beta-glucuronidase
   1-OH-midazolam-glucuronide + Water → 1-OH-midazolam + D-glucuronate  (cytosol)
   Genes: 869690.4.571_56.peg

3. 2-hydroxy-atorvastatin-acyl-glucuronide beta-glucuronidase
   2-hydroxy-atorvastatin-acyl-glucuronide + Water → 2-hydroxy-atorvastatin-acid / ortho-hydroxy-atorvastatin acid + D-glucuronate + proton  (cytosol)
   Genes: 869690.4.571_56.peg

4. 2-hydroxy-atorvastatin-lactone-glucuronide beta-glucuronidase
   2-hydroxy-atorvastatin-lactone-glucuronide + Water → 2-hydroxy-atorvastatin-lactone / ortho-hydroxy-atorvastatin lactone + D-glucuronate  (cytosol)
   Genes: 869690.4.571_56.peg

5. 2-hydroxy-S-ibuprofen beta-glucuronidase
   2-hydroxy S-ibuprofen-glucuronide + Water → 2-hydroxy-S-ibuprofen + D-glucuronate + proton  (cytosol)
   Genes: 869690.4.571_56.peg

6. 2-Hydroxy Carbamazepine Glucuronide beta-glucuronidase
   2-Hydroxy Carbamazepine Glucuronide + Water → 2-Hydroxycarbamazepine + D-glucuronate  (cytosol)
   Genes: 869690.4.571_56.peg

7. 2-Hydroxymetronidazole Glucuronide beta-glucuronidase
   2-Hydroxymetronidazole Glucuronide + Water → 2-Hydroxymetronidazole + D-glucuronate  (cytosol)
   Genes: 869690.4.571_56.peg

8. 3-hydroxy S-ibuprofen beta-glucuronidase
   3-hydroxy S-ibuprofen-glucuronide + Water → 3-hydroxy S-ibuprofen + D-glucuronate + proton  (cytosol)
   Genes: 869690.4.571_56.peg

9. 3-Hydroxy Carbamazepine Glucuronide beta-glucuronidase
   3-Hydroxy Carbamazepine Glucuronide + Water → 3-Hydroxycarbamazepine + D-glucuronate  (cytosol)
   Genes: 869690.4.571_56.peg

10. 3-Hydroxydesloratadine Glucuronide beta-glucuronidase
   3-Hydroxydesloratadine Glucuronide + Water → 3-Hydroxydesloratadine + D-glucuronate  (cytosol)
   Genes: 869690.4.571_56.peg

11. 3-Hydroxy N-Desethylamiodarone Glucuronide (3-Hydroxy_MDEA_Glc) (M15) beta-glucuronidase
   3-Hydroxy N-Desethylamiodarone Glucuronide (3-Hydroxy_MDEA_Glc) (M15) + Water → 3-Hydroxy N-Desethylamiodarone (3-Hydroxy_MDEA) (M8) + D-glucuronate  (cytosol)
   Genes: 869690.4.571_56.peg

12. 3-Hydroxymorphinan O-Glucuronide beta-glucuronidase
   3-Hydroxymorphinan O-Glucuronide + Water → 3-Hydroxymorphinan + D-glucuronate  (cytosol)
   Genes: 869690.4.571_56.peg

13. 4-Dehydroxytempol 1-O-Glucuronide beta-glucuronidase
   4-Dehydroxytempol 1-O-Glucuronide + Water → 4-Dehydroxytempol + D-glucuronate + proton  (cytosol)
   Genes: 869690.4.571_56.peg

14. 4-OH-midazolam-glucuronide beta-glucuronidase
   4-OH-midazolam-glucuronide + Water → 4-OH-midazolam + D-glucuronate  (cytosol)
   Genes: 869690.4.571_56.peg

15. 4-Hydroxydiclofenac Glucuronide beta-glucuronidase
   4-Hydroxydiclofenac Glucuronide + Water → 4-Hydroxydiclofenac + D-glucuronate + proton  (cytosol)
   Genes: 869690.4.571_56.peg

16. 4-Hydroxybenzyl Ketoprofen Glucuronide beta-glucuronidase
   4-Hydroxybenzyl Ketoprofen Glucuronide + Water → 4-Hydroxybenzyl Ketoprofen + D-glucuronate + proton  (cytosol)
   Genes: 869690.4.571_56.peg

17. 4-Hydroxy Levamisole Glucuronide beta-glucuronidase
   4-Hydroxy Levamisole Glucuronide + Water → 4-Hydroxy Levamisole (M1) + D-glucuronate  (cytosol)
   Genes: 869690.4.571_56.peg

18. 4-Hydroxymethamphetamine Glucuronide beta-glucuronidase
   4-Hydroxymethamphetamine Glucuronide + Water → 4-Hydroxymethamphetamine + D-glucuronate + proton  (cytosol)
   Genes: 869690.4.571_56.peg

19. 4-Hydroxypropranolol Glucuronide beta-glucuronidase
   4-Hydroxypropranolol Glucuronide + Water → 4-Hydroxypropanolol + D-glucuronate  (cytosol)
   Genes: 869690.4.571_56.peg

20. 4-Hydroxy Triazolam Glucuronide beta-glucuronidase
   4-Hydroxy Triazolam Glucuronide + Water → 4-Hydroxytriazolam + D-glucuronate  (cytosol)
   Genes: 869690.4.571_56.peg

21. 4-Hydroxyvoriconazole Glucuronide beta-glucuronidase
   4-Hydroxyvoriconazole Glucuronide + Water → 4-Hydroxyvoriconazole + D-glucuronate + proton  (cytosol)
   Genes: 869690.4.571_56.peg

22. 5-hydroxy-fluvastatin-glucuronide beta-glucuronidase
   5-hydroxy-fluvastatin-glucuronide + Water → 5-hydroxy-fluvastatin + D-glucuronate  (cytosol)
   Genes: 869690.4.571_56.peg

23. 5-Hydroxy-Sulfapyridine-O-Glucuronide beta-glucuronidase
   5-Hydroxy-Sulfapyridine-O-Glucuronide + Water → 5-Hydroxy-Sulfapyridine + D-glucuronate + proton  (cytosol)
   Genes: 869690.4.571_56.peg

24. 6-beta-OH-gliclazide-glucuronide beta-glucuronidase
   6-beta-OH-gliclazide-glucuronide + Water → 6-beta-OH-gliclazide + D-glucuronate  (cytosol)
   Genes: 869690.4.571_56.peg

25. 6-hydroxy-fluvastatin-glucuronide beta-glucuronidase
   6-hydroxy-fluvastatin-glucuronide + Water → 6-hydroxy-fluvastatin + D-glucuronate  (cytosol)
   Genes: 869690.4.571_56.peg

26. 7-beta-OH-gliclazide beta-glucuronidase
   7-beta-OH-gliclazide-glucuronide + Water → 7-beta-OH-gliclazide + D-glucuronate  (cytosol)
   Genes: 869690.4.571_56.peg

27. 7-hydroxy-Efavirenz Glucuronide beta-glucuronidase
   7-hydroxy-Efavirenz Glucuronide + Water → 7-hydroxy-Efavirenz + D-glucuronate + proton  (cytosol)
   Genes: 869690.4.571_56.peg

28. 8 14-Dihydroxyefavirenz Glucuronide beta-glucuronidase
   8,14-Dihydroxyefavirenz Glucuronide + Water → 8,14-Dihydroxyefavirenz + D-glucuronate + proton  (cytosol)
   Genes: 869690.4.571_56.peg

29. 8-hydroxy-Efavirenz Glucuronide beta-glucuronidase
   8-hydroxy-Efavirenz Glucuronide + Water → 8-hydroxy-Efavirenz + D-glucuronate + proton  (cytosol)
   Genes: 869690.4.571_56.peg

30. 5-aminosalicylic acid acetylation
   5-Aminosalicylic Acid (Mesalamine) + Acetyl-CoA → N-Acetyl-5-Aminosalicylic Acid + Coenzyme A  (cytosol)
   Genes: 869690.4.10_48.peg

31. Acetaminophen glucuronide beta-glucuronidase
   Acetaminophen glucuronide + Water → acetaminophen/ paracetamol + D-glucuronate  (cytosol)
   Genes: 869690.4.571_56.peg

32. Acetaminophen Glucuronide beta-glucuronidase
   Acetaminophen Glucuronide + Water → acetaminophen/ paracetamol + D-glucuronate  (cytosol)
   Genes: 869690.4.571_56.peg

33. Acetyl 4-Aminobenzoylglycine Glucuronide beta-glucuronidase
   Acetyl 4-Aminobenzoylglycine Glucuronide + Water → Acetyl 4-Aminobenzoylglycine + D-glucuronate  (cytosol)
   Genes: 869690.4.571_56.peg

34. Glycerone Phosphate Phosphohydrolase (Fostamatinib), periplasmatic
   O2 [periplasm] + R788 (Fostamatinib) [periplasm] → Carbon dioxide [periplasm] + proton [cytosol] + hydrogenphosphate [cytosol] + R406 [periplasm]

35. 4-Hydroxyalprazolam Glucuronide beta-glucuronidase
   4-Hydroxyalprazolam Glucuronide + Water → 4-Hydroxyalprazolam + D-glucuronate  (cytosol)
   Genes: 869690.4.571_56.peg

36. Alpha-Hydroxyalprazolam Glucuronide beta-glucuronidase
   Alpha-Hydroxyalprazolam Glucuronide + Water → Alpha-Hydroxyalprazolam + D-glucuronate  (cytosol)
   Genes: 869690.4.571_56.peg

37. Desmethylalfentanil Glucuronide (AM14 Glucuronide) beta-glucuronidase
   Desmethylalfentanil Glucuronide (AM14 Glucuronide) + Water → Desmethylalfentanil (AM14) + D-glucuronate + proton  (cytosol)
   Genes: 869690.4.571_56.peg

38. AM1c-glucuronide (cyclosporine) beta-glucuronidase
   AM1c-glucuronide (cyclosporine) + Water → AM1c (cyclosporine) + D-glucuronate  (cytosol)
   Genes: 869690.4.571_56.peg

39. N-(4-Hydroxyphenyl)Propanamide Glucuronide (AM5 Glucuronide) beta-glucuronidase
   N-(4-Hydroxyphenyl)Propanamide Glucuronide (AM5 Glucuronide) + Water → N-(4-Hydroxyphenyl)Propanamide (AM5) + D-glucuronate + proton  (cytosol)
   Genes: 869690.4.571_56.peg

40. Desmethylnoralfentanil Glucuronide (AM6 Glucuronide) beta-glucuronidase
   Desmethylnoralfentanil Glucuronide (AM6 Glucuronide) + Water → Desmethylnoralfentanil (AM6) + D-glucuronate + proton  (cytosol)
   Genes: 869690.4.571_56.peg

41. Carboxylamiodarone Glucuronide (M19) beta-glucuronidase
   Carboxylamiodarone Glucuronide (M19) + Water → Carboxylamiodarone (M12) + D-glucuronate + proton  (cytosol)
   Genes: 869690.4.571_56.peg

42. Amiodarone Glucuronide (M16) beta-glucuronidase
   Amiodarone Glucuronide (M16) + Water → Amiodarone + D-glucuronate + proton  (cytosol)
   Genes: 869690.4.571_56.peg

43. Amantadine M6 Glucuronide beta-glucuronidase
   Amantadine M6 Glucuronide + Water → Oxidation Product Of M3 M6 + D-glucuronate  (cytosol)
   Genes: 869690.4.571_56.peg

44. 4-Aminobenzoylglycine Glucuronide beta-glucuronidase
   4-Aminobenzoylglycine Glucuronide + Water → 4-Aminobenzoylglycine + D-glucuronate  (cytosol)
   Genes: 869690.4.571_56.peg

45. atorvastatin-acyl-glucuronide / G2 beta-glucuronidase
   atorvastatin-acyl-glucuronide / G2 → atorvastatin-lactone + D-glucuronate  (cytosol)
   Genes: 869690.4.571_56.peg

46. atorvastatin-ether-glucuronide -G1 beta-glucuronidase
   atorvastatin-ether-glucuronide -G1 + 2 Water → atorvastatin-acid + 2 D-glucuronate  (cytosol)
   Genes: 869690.4.571_56.peg

47. atorvastatin-lactone-ether-glucuronide / G3 beta-glucuronidase
   atorvastatin-lactone-ether-glucuronide / G3 + Water → atorvastatin-lactone + D-glucuronate  (cytosol)
   Genes: 869690.4.571_56.peg

48. Bis-(P-Hydroxy-Phenyl)-Pyridyl-2-Methane Glucuronide beta-glucuronidase
   Bis-(P-Hydroxy-Phenyl)-Pyridyl-2-Methane Glucuronide + Water → (Bis-(P-Hydroxyphenyl)-Pyridyl-2-Methane + D-glucuronate + proton  (cytosol)
   Genes: 869690.4.571_56.peg

49. BILR M10 beta-glucuronidase
   BILR M10 + Water → BILR 355 + D-glucuronate + proton  (cytosol)
   Genes: 869690.4.571_56.peg

50. BILR M12 beta-glucuronidase
   BILR M12 + Water → BILR M7 + D-glucuronate + proton  (cytosol)
   Genes: 869690.4.571_56.peg

51. BILR M15 beta-glucuronidase
   BILR M15 + Water → BILR M14 + D-glucuronate + proton  (cytosol)
   Genes: 869690.4.571_56.peg

52. BILR M16 beta-glucuronidase
   BILR M16 + Water → BILR 355 + D-glucuronate + proton  (cytosol)
   Genes: 869690.4.571_56.peg

53. Bosentan Glucuronide beta-glucuronidase
   Bosentan Glucuronide + Water → Bosentan + D-glucuronate + proton  (cytosol)
   Genes: 869690.4.571_56.peg

54. Benzoic Acid Glucuronide beta-glucuronidase
   Benzoic Acid Glucuronide + Water → benzoate + D-glucuronate + proton  (cytosol)
   Genes: 869690.4.571_56.peg

55. Chloramphenicol Microbiota nitroreduction, periplasmatic
   Chloramphenicol [periplasm] + proton [cytosol] + Nicotinamide adenine dinucleotide phosphate - reduced [cytosol] ⇌ Water [cytosol] + Nicotinamide adenine dinucleotide phosphate [cytosol] + Nitrosochloramphenicol [periplasm]

56. S-carboxy ibuprofen beta-glucuronidase
   S-carboxy ibuprofen glucuronide + Water → S-carboxy ibuprofen + D-glucuronate + proton  (cytosol)
   Genes: 869690.4.571_56.peg

57. Carbamazepine Glucuronide beta-glucuronidase
   Carbamazepine Glucuronide + Water → Carbamazepine + D-glucuronate  (cytosol)
   Genes: 869690.4.571_56.peg

58. Cytochrome Cbb3 oxidase (Ubiquinol), periplasmatic
   4 proton [cytosol] + 0.5 O2 [cytosol] + Ubiquinol-8 [cytosol] → Water [cytosol] + 4 proton [periplasm] + Ubiquinone-8 [cytosol]

59. CD6168 Glucuronide beta-glucuronidase
   CD6168 Glucuronide + Water → CD6168 + D-glucuronate + 2 proton  (cytosol)
   Genes: 869690.4.571_56.peg

60. Chloramphenicol 3-Glucuronide beta-glucuronidase
   Chloramphenicol 3-Glucuronide + Water → Chloramphenicol + D-glucuronate  (cytosol)
   Genes: 869690.4.571_56.peg

61. Carboxycelecoxib Glucuronide beta-glucuronidase
   Carboxycelecoxib Glucuronide + Water → Carboxycelecoxib + D-glucuronate + proton  (cytosol)
   Genes: 869690.4.571_56.peg

62. Celecoxib Glucuronide beta-glucuronidase
   Celecoxib Glucuronide + Water → Celecoxib + D-glucuronate  (cytosol)
   Genes: 869690.4.571_56.peg

63. Clopidogrel Acyl-Beta-D-Glucuronide beta-glucuronidase
   Clopidogrel Acyl-Beta-D-Glucuronide + Water → Clopidogrel Carboxylic Acid + D-glucuronate  (cytosol)
   Genes: 869690.4.571_56.peg

64. cerivastatin-M1-glucuronide beta-glucuronidase
   cerivastatin-M1-glucuronide + Water → cerivastatin-M1 + D-glucuronate  (cytosol)
   Genes: 869690.4.571_56.peg

65. cerivastatin-M23-glucuronide beta-glucuronidase
   cerivastatin-M23-glucuronide + Water → cerivastatin-M23 + D-glucuronate  (cytosol)
   Genes: 869690.4.571_56.peg

66. Clonazepam Microbiota nitroreduction, periplasmatic
   Clonazepam [periplasm] + 3 proton [cytosol] + 3 Nicotinamide adenine dinucleotide phosphate - reduced [cytosol] ⇌ 7-Aminoclonazepam [periplasm] + 2 Water [cytosol] + 3 Nicotinamide adenine dinucleotide phosphate [cytosol]

67. Deaminated Amiodarone Glucuronide (M14) beta-glucuronidase
   Deaminated Amiodarone Glucuronide (M14) + Water → Deaminated Amiodarone (M5) + D-glucuronate  (cytosol)
   Genes: 869690.4.571_56.peg

68. Diclofenac Acyl Glucuronide beta-glucuronidase
   Diclofenac Acyl Glucuronide + Water → Diclofenac + D-glucuronate + proton  (cytosol)
   Genes: 869690.4.571_56.peg

69. Di-N-Desethylamiodarone Glucuronide Conjugate (DDEA_Glc) beta-glucuronidase
   Di-N-Desethylamiodarone Glucuronide Conjugate (DDEA_Glc) + Water → Di-N-Desethylamiodarone (DDEA) + D-glucuronate  (cytosol)
   Genes: 869690.4.571_56.peg

70. Desmethylastemozole Glucuronide beta-glucuronidase
   Desmethylastemozole Glucuronide + Water → Desmethylastemizole + D-glucuronate  (cytosol)
   Genes: 869690.4.571_56.peg

71. Digoxin 16-Glucuronide beta-glucuronidase
   Digoxin 16-Glucuronide + Water → Digoxin + D-glucuronate + proton  (cytosol)
   Genes: 869690.4.571_56.peg

72. Deleobuvir Glucuronide beta-glucuronidase
   Deleobuvir Glucuronide + Water → Deleobuvir + D-glucuronate + 2 proton  (cytosol)
   Genes: 869690.4.571_56.peg

73. Donepezil Metabolite M11 beta-glucuronidase
   Donepezil Metabolite M11 + Water → 6-O-Desmethyldonepezil + D-glucuronate  (cytosol)
   Genes: 869690.4.571_56.peg

74. Donepezil Metabolite M12 beta-glucuronidase
   Donepezil Metabolite M12 + Water → 5-O-Desmethyl Donepezil + D-glucuronate  (cytosol)
   Genes: 869690.4.571_56.peg

75. Donepezil Metabolite M13 beta-glucuronidase
   Donepezil Metabolite M13 + Water → Donepezil Metabolite M9 + D-glucuronate  (cytosol)
   Genes: 869690.4.571_56.peg

76. Donepezil Metabolite M14 beta-glucuronidase
   Donepezil Metabolite M14 + Water → Donepezil Metabolite M9 + D-glucuronate  (cytosol)
   Genes: 869690.4.571_56.peg

77. Etravarine Dihydroxylated Glucuronide beta-glucuronidase
   Etravarine Dihydroxylated Glucuronide + Water → Etravarine Dihydroxylated (M4, M5, M6) + D-glucuronate + proton  (cytosol)
   Genes: 869690.4.571_56.peg

78. Dihydroxyvoriconazole Glucuronide beta-glucuronidase
   Dihydroxyvoriconazole Glucuronide + Water → Dihydroxyvoriconazole + D-glucuronate + proton  (cytosol)
   Genes: 869690.4.571_56.peg

79. Dextrorphan O-Glucuronide beta-glucuronidase
   Dextrorphan O-Glucuronide + Water → Dextrorphan + D-glucuronate + proton  (cytosol)
   Genes: 869690.4.571_56.peg

80. Efavirenz Glucuronide beta-glucuronidase
   Efavirenz Glucuronide + Water → Efavirenz + D-glucuronate + proton  (cytosol)
   Genes: 869690.4.571_56.peg

81. Eltrombopag Glucuronide (M2) beta-glucuronidase
   Eltrombopag Glucuronide (M2) + Water → Eltrombopag + D-glucuronate + proton  (cytosol)
   Genes: 869690.4.571_56.peg

82. Eltrombopag M4 (Glucuronide Conjugate) beta-glucuronidase
   Eltrombopag M4 (Glucuronide Conjugate) + Water → D-glucuronate + proton + Sb_Y (Intermediate Of M4)  (cytosol)
   Genes: 869690.4.571_56.peg

83. Estradiol-17-glucuronide beta-glucuronidase
   17beta-estradiol 3-glucosiduronic acid + Water → Estradiol c + D-glucuronate + proton  (cytosol)
   Genes: 869690.4.571_56.peg

84. Estriol-16-glucuronide beta-glucuronidase
   16-Glucuronide-estriol + Water → Estriol c + D-glucuronate + proton  (cytosol)
   Genes: 869690.4.571_56.peg

85. Estrone-3-glucuronide beta-glucuronidase
   estrone 3-glucosiduronic acid + Water → Estrone cytosol + D-glucuronate + proton  (cytosol)
   Genes: 869690.4.571_56.peg

86. Ezetimibe Glucuronide beta-glucuronidase
   Ezetimibe Glucuronide + Water → Ezetimibe + D-glucuronate  (cytosol)
   Genes: 869690.4.571_56.peg

87. Cytosine Deaminase (5-Fluorocytosine)
   5-Fluorocytosine + Water + proton → 5-Fluorouracil + Ammonium  (cytosol)
   Genes: 869690.4.148.peg

88. fluvstatin-glucuronide beta-glucuronidase
   fluvstatin-glucuronide + Water → fluvastatin + D-glucuronate  (cytosol)
   Genes: 869690.4.571_56.peg

89. des-isopropyl-dihydro-fluvastatin-tetranor-glucuronide beta-glucuronidase
   des-isopropyl-dihydro-fluvastatin-tetranor-glucuronide + Water → des-isopropyl-dihydro-fluvastatin-tetranor + D-glucuronate  (cytosol)
   Genes: 869690.4.571_56.peg

90. Galantamine Glucuronide beta-glucuronidase
   Galantamine Glucuronide + Water → D-glucuronate + Galantamine  (cytosol)
   Genes: 869690.4.571_56.peg

91. Gemfibrozil 1-O-Beta-Glucuronide beta-glucuronidase
   Gemfibrozil 1-O-Beta-Glucuronide + Water → D-glucuronate + Gemfibrozil + proton  (cytosol)
   Genes: 869690.4.571_56.peg

92. M3 Glucuronide beta-glucuronidase
   M3 Glucuronide + Water → D-glucuronate + Gemfibrozil M3 (Benzoic Acid Metabolite) + proton  (cytosol)
   Genes: 869690.4.571_56.peg

93. M2 Glucuronide beta-glucuronidase
   M2 Glucuronide + Water → D-glucuronate + Gemfibrozil M2 (Benzyl Alcohol Metabolite) + proton  (cytosol)
   Genes: 869690.4.571_56.peg

94. M1 Glucuronide beta-glucuronidase
   M1 Glucuronide + Water → D-glucuronate + Gemfibrozil M1 (4-Ring Hydroxylated Metabolite) + proton  (cytosol)
   Genes: 869690.4.571_56.peg

95. glucuronide-thiomethyl-acetaminophen conjugate beta-glucuronidase
   glucuronide-thiomethyl-acetaminophen conjugate + Water → D-glucuronate + thiomethyl-conjugate-acetaminophen  (cytosol)
   Genes: 869690.4.571_56.peg

96. H+/K+ Gastric/Non-Gastric P-ATPase And ABC ATPase, periplasmatic, EC 3.6.3.10, 3.6.3.12
   ATP [cytosol] + Water [cytosol] + potassium [periplasm] → ADP [cytosol] + proton [periplasm] + potassium [cytosol] + hydrogenphosphate [cytosol]

97. Hesperetin 3 7-Diglucuronide beta-glucuronidase
   Water + Hesperetin 3,7-Diglucuronide → D-glucuronate + Hesperetin 7-O-Glucuronide (Aglycone Of Hesperidin)  (cytosol)
   Genes: 869690.4.571_56.peg

98. Hesperetin 7-O-Glucuronide (Aglycone Of Hesperidin) beta-glucuronidase
   Water + Hesperetin 7-O-Glucuronide (Aglycone Of Hesperidin) → D-glucuronate + Hesperetin  (cytosol)
   Genes: 869690.4.571_56.peg

99. Hesperetin 3 7-Diglucuronide beta-glucuronidase
   Water + Hesperetin 3,7-Diglucuronide → D-glucuronate + Hesperetin 3-O-Glucuronide (Aglycone Of Hesperidin)  (cytosol)
   Genes: 869690.4.571_56.peg

100. Hesperetin 3-O-Glucuronide (Aglycone Of Hesperidin) beta-glucuronidase
   Water + Hesperetin 3-O-Glucuronide (Aglycone Of Hesperidin) → D-glucuronate + Hesperetin  (cytosol)
   Genes: 869690.4.571_56.peg

101. Hesperetin 3-O-Glucuronide 7-Sulfate beta-glucuronidase
   Water + Hesperetin 3-O-Glucuronide 7-Sulfate → D-glucuronate + proton + Hesperetin 7-O-Sulfate  (cytosol)
   Genes: 869690.4.571_56.peg

102. Hesperetin 7-O-Glucuronide 3-Sulfate beta-glucuronidase
   Water + Hesperetin 7-O-Glucuronide 3-Sulfate → D-glucuronate + proton + Hesperetin 3-O-Sulfate  (cytosol)
   Genes: 869690.4.571_56.peg

103. ibuprofen acyl glucuronide beta-glucuronidase
   Water + ibuprofen acyl glucuronide → D-glucuronate + proton + ibuprofen-S  (cytosol)
   Genes: 869690.4.571_56.peg

104. Indomethacin Glucuronide beta-glucuronidase
   Water + Indomethacin Glucuronide → D-glucuronate + proton + Indomethacin  (cytosol)
   Genes: 869690.4.571_56.peg

105. Indanyl Glucuronide M1 beta-glucuronidase
   Water + Indanyl Glucuronide M1 → D-glucuronate + proton + Indinavir  (cytosol)
   Genes: 869690.4.571_56.peg

106. 5-aminosalicylic acid acetylation
   Acetyl-CoA + Isoniazid ⇌ N-Acetylisoniazid + Coenzyme A  (cytosol)
   Genes: 869690.4.10_48.peg

107. Isosorbide 5-Mononitrate 2-Beta-D-Glucuronide beta-glucuronidase
   Water + Isosorbide 5-Mononitrate 2-Beta-D-Glucuronide → D-glucuronate + Isosorbide 5-Mononitrate  (cytosol)
   Genes: 869690.4.571_56.peg

108. Ketoprofen Glucuronide beta-glucuronidase
   Water + Ketoprofen Glucuronide → D-glucuronate + proton + Ketoprofen (2-(3-Benzoylphenyl)Propionic Acid)  (cytosol)
   Genes: 869690.4.571_56.peg

109. Losartan-N1-glucuronide beta-glucuronidase
   Water + Losartan-N1-glucuronide → D-glucuronate + proton + Losartan  (cytosol)
   Genes: 869690.4.571_56.peg

110. Losartan-M4 (glucuronide derivative) beta-glucuronidase
   Water + Losartan-M4 (glucuronide derivative) → D-glucuronate + proton + Losartan-E3174/ losartan-M6  (cytosol)
   Genes: 869690.4.571_56.peg

111. Losartan-N2-glucuronide / Losartan-M7 beta-glucuronidase
   Water + Losartan-N2-glucuronide / Losartan-M7 → D-glucuronate + proton + Losartan  (cytosol)
   Genes: 869690.4.571_56.peg

112. Midazolam-glucuronide beta-glucuronidase
   Water + Midazolam-Glucuronide → D-glucuronate + proton + Midazolam  (cytosol)
   Genes: 869690.4.571_56.peg

113. Midazolam Glucuronide beta-glucuronidase
   Water + Midazolam Glucuronide → D-glucuronate + Midazolam  (cytosol)
   Genes: 869690.4.571_56.peg

114. Misonidazole Glucuronide beta-glucuronidase
   Water + Misonidazole Glucuronide → D-glucuronate + Misonidazole  (cytosol)
   Genes: 869690.4.571_56.peg

115. Morphine 3-Glucuronide beta-glucuronidase
   Water + Morphine 3-Glucuronide → D-glucuronate + proton + Morphine  (cytosol)
   Genes: 869690.4.571_56.peg

116. Morphine 6-Glucuronide beta-glucuronidase
   Water + Morphine 6-Glucuronide → D-glucuronate + proton + Morphine  (cytosol)
   Genes: 869690.4.571_56.peg

117. Metronidazole Beta-D-Glucuronide beta-glucuronidase
   Water + Metronidazole Beta-D-Glucuronide → D-glucuronate + Metronidazole  (cytosol)
   Genes: 869690.4.571_56.peg

118. Nisoldipine (M5) Glucuronide beta-glucuronidase
   Water + Nisoldipine (M5) Glucuronide → D-glucuronate + proton + Nisoldipine (M5)  (cytosol)
   Genes: 869690.4.571_56.peg

119. Norverapamil Glucuronide beta-glucuronidase
   Water + proton + Norverapamil Glucuronide → D-glucuronate + Norverapamil  (cytosol)
   Genes: 869690.4.571_56.peg

120. beta-glucuronidase reaction product export Norverapamil, periplasmatic
   Norverapamil [cytosol] → Norverapamil [periplasm]

121. Nitrazepam Microbiota nitroreduction, periplasmatic
   3 proton [periplasm] + 3 Nicotinamide adenine dinucleotide phosphate - reduced [cytosol] + Nitrazepam, Benzalin, Neozepam [periplasm] ⇌ 7-Amino Nitrozepam [periplasm] + 2 Water [periplasm] + 3 Nicotinamide adenine dinucleotide phosphate [cytosol]

122. N-Hydroxylated Phenacetin Glucuronide beta-glucuronidase
   N-Hydroxylated Phenacetin Glucuronide + Water → N-Hydroxylated Phenacetin + D-glucuronate  (cytosol)
   Genes: 869690.4.571_56.peg

123. O-Desmethylepigalantamine Glucuronide beta-glucuronidase
   Water + O-Desmethylepigalantamine Glucuronide → D-glucuronate + O-Desmethylepigalantamine  (cytosol)
   Genes: 869690.4.571_56.peg

124. O-Desmethylgalantamine Glucuronide beta-glucuronidase
   Water + O-Desmethylgalantamine Glucuronide → D-glucuronate + O-Desmethylgalantamine  (cytosol)
   Genes: 869690.4.571_56.peg

125. Etravarine Monohydroxylated Glucuronide (M7) beta-glucuronidase
   Water + Etravarine Monohydroxylated Glucuronide (M7) → D-glucuronate + proton + Etravarine Monohydroxylated (M1, M2, M3)  (cytosol)
   Genes: 869690.4.571_56.peg

126. Phenobarbital O-Glucuronide beta-glucuronidase
   Water + Phenobarbital O-Glucuronide → D-glucuronate + P-Hydroxyphenobarbital  (cytosol)
   Genes: 869690.4.571_56.peg

127. 3-(3-Hydroxyphenyl)Propionate Glucuronide beta-glucuronidase
   Water + 3-(3-Hydroxyphenyl)Propionate Glucuronide → D-glucuronate + p-hydroxyphenylpropionic acid  (cytosol)
   Genes: 869690.4.571_56.peg

128. Phenacetin Glucuronide beta-glucuronidase
   Water + Phenacetin Glucuronide → N-Hydroxylated Phenacetin + D-glucuronate  (cytosol)
   Genes: 869690.4.571_56.peg

129. Probenecid Acyl Beta-D-Glucuronide beta-glucuronidase
   Water + Probenecid Acyl Beta-D-Glucuronide → D-glucuronate + proton + Probenecid  (cytosol)
   Genes: 869690.4.571_56.peg

130. Prontosil Glucuronide beta-glucuronidase
   Water + Prontosil Glucuronide → D-glucuronate + Prontosil  (cytosol)
   Genes: 869690.4.571_56.peg

131. Propranolol Glucuronide beta-glucuronidase
   Water + Propranolol Glucuronide → D-glucuronate + Propranolol  (cytosol)
   Genes: 869690.4.571_56.peg

132. Paroxetine Mii Glucuronide beta-glucuronidase
   Water + Paroxetine Mii Glucuronide → D-glucuronate + proton + Paroxetine Mii  (cytosol)
   Genes: 869690.4.571_56.peg

133. Paroxetine Mi Glucuronide beta-glucuronidase
   Water + Paroxetine Mi Glucuronide → D-glucuronate + proton + Paroxetine Mi  (cytosol)
   Genes: 869690.4.571_56.peg

134. pitavastatin-glucuronide beta-glucuronidase
   2 Water + pitavastatin-glucuronide → 2 D-glucuronate + 2 proton + pitavastatin  (cytosol)
   Genes: 869690.4.571_56.peg

135. pravastatin glucuronide beta-glucuronidase
   Water + pravastatin glucuronide → D-glucuronate + pravastatin  (cytosol)
   Genes: 869690.4.571_56.peg

136. Lactam N-Glucuronide Of R406 beta-glucuronidase
   Water + Lactam N-Glucuronide Of R406 → D-glucuronate + proton + R406  (cytosol)
   Genes: 869690.4.571_56.peg

137. Glucuronide R529 beta-glucuronidase
   Water + Glucuronide R529 → D-glucuronate + proton + R529  (cytosol)
   Genes: 869690.4.571_56.peg

138. Regorafenib-glucuronide beta-glucuronidase
   Water + regorafenib-N-ß-glucuronide → D-glucuronate + proton + Regorafenib  (cytosol)
   Genes: 869690.4.571_56.peg

139. Repaglinide Acyl-Beta-D-Glucuronide beta-glucuronidase
   Water + Repaglinide Acyl-Beta-D-Glucuronide → D-glucuronate + proton + Repaglinide  (cytosol)
   Genes: 869690.4.571_56.peg

140. SKF 104557 Carbamyl Glucuronide beta-glucuronidase
   Water + SKF 104557 Carbamyl Glucuronide → Carbon dioxide + D-glucuronate + proton + SKF 104557 (N-Despropyl Ropinirole)  (cytosol)
   Genes: 869690.4.571_56.peg

141. SKF 96990 Glucuronide beta-glucuronidase
   Water + SKF 96990 Glucuronide → D-glucuronate + SKF 96990  (cytosol)
   Genes: 869690.4.571_56.peg

142. SKF 89124 Glucuronide beta-glucuronidase
   Water + SKF 89124 Glucuronide → D-glucuronate + Hydroxy Ropinirole  (cytosol)
   Genes: 869690.4.571_56.peg

143. rosuvastatin-glucuronide beta-glucuronidase
   2 Water + rosuvastatin-glucuronide → 2 D-glucuronate + 2 proton + rosuvastatin  (cytosol)
   Genes: 869690.4.571_56.peg

144. R-6-Hydroxywarfarin Glucuronate beta-glucuronidase
   R-6-Hydroxywarfarin Glucuronate + Water → R-6-Hydroxywarfarin + D-glucuronate + 2 proton  (cytosol)
   Genes: 869690.4.571_56.peg

145. R-7-Hydroxy Warfarin Glucuronate beta-glucuronidase
   R-7-Hydroxy Warfarin Glucuronate + Water → R-7-Hydroxywarfarin + D-glucuronate + 2 proton  (cytosol)
   Genes: 869690.4.571_56.peg

146. R-8-Hydroxywarfarin Glucuronate beta-glucuronidase
   R-8-Hydroxywarfarin Glucuronate + Water → R-8-Hydroxywarfarin + D-glucuronate + 2 proton  (cytosol)
   Genes: 869690.4.571_56.peg

147. SCH 488128 beta-glucuronidase
   Water + SCH 488128 → Ezetimibe + D-glucuronate  (cytosol)
   Genes: 869690.4.571_56.peg

148. SCH 57871 Glucuronide beta-glucuronidase
   Water + SCH 57871 Glucuronide → D-glucuronate + SCH 57871  (cytosol)
   Genes: 869690.4.571_56.peg

149. Selenate reductase (2-demethylmenaquinone), periplasmatic
   2-Demethylmenaquinol 8 [cytosol] + selenate [periplasm] → 2-Demethylmenaquinone 8 [cytosol] + Water [periplasm] + selenite [periplasm]

150. Selenate reductase (Menaquinol), periplasmatic
   Menaquinol 8 [cytosol] + selenate [periplasm] → Water [periplasm] + Menaquinone 8 [cytosol] + selenite [periplasm]

151. Nw 1689 Acyl Glucuronide beta-glucuronidase
   Water + Nw 1689 Acyl Glucuronide → D-glucuronate + proton + Nw 1689 (N-Dealkylated Safinamide)  (cytosol)
   Genes: 869690.4.571_56.peg

152. Sulfathiazole Glucuronide beta-glucuronidase
   Water + Sulfathiazole Glucuronide → D-glucuronate + Sulfathiazole  (cytosol)
   Genes: 869690.4.571_56.peg

153. simvastatin-acyl-glucuronide beta-glucuronidase
   Water + simvastatin-acyl-glucuronide → D-glucuronate + proton + simvastatin dihydroxy acid form  (cytosol)
   Genes: 869690.4.571_56.peg

154. 2-Sulfamoylacetylphenol Glucuronide beta-glucuronidase
   Water + 2-Sulfamoylacetylphenol Glucuronide → D-glucuronate + proton + 2-Sulfamoylacetylphenol  (cytosol)
   Genes: 869690.4.571_56.peg

155. SN38 glucuronide beta-glucuronidase
   Water + SN38 glucuronide → D-glucuronate + proton + SN-38  (cytosol)
   Genes: 869690.4.571_56.peg

156. Sulfinpyrazone Glucuronide beta-glucuronidase
   Water + Sulfinpyrazone Glucuronide → D-glucuronate + Sulfinpyrazone  (cytosol)
   Genes: 869690.4.571_56.peg

157. Sulfinpyrazone Sulfone Glucuronide beta-glucuronidase
   Water + Sulfinpyrazone Sulfone Glucuronide → D-glucuronate + Sulfinpyrazone Sulfone  (cytosol)
   Genes: 869690.4.571_56.peg

158. Sitagliptin M3 (Ether Glucuronide Conjugate Of A Hydroxylated Derivative) beta-glucuronidase
   Water + Sitagliptin M3 (Ether Glucuronide Conjugate Of A Hydroxylated Derivative) → D-glucuronate + Sitagliptin  (cytosol)
   Genes: 869690.4.571_56.peg

159. Sitagliptin M4 (N-Carbomyl Glucuronide Conjugate) beta-glucuronidase
   Water + proton + Sitagliptin M4 (N-Carbomyl Glucuronide Conjugate) → Carbon dioxide + D-glucuronate + Sitagliptin  (cytosol)
   Genes: 869690.4.571_56.peg

160. S-4-Hydroxywarfarin Glucuronate beta-glucuronidase
   S-4-Hydroxywarfarin Glucuronate + Water → S-4-Hydroxywarfarin + D-glucuronate + 2 proton  (cytosol)
   Genes: 869690.4.571_56.peg

161. S-6-Hydroxywarfarin Glucuronate beta-glucuronidase
   S-6-Hydroxywarfarin Glucuronate + Water → S-6-Hydroxywarfarin + D-glucuronate + 2 proton  (cytosol)
   Genes: 869690.4.571_56.peg

162. N-(2-Methyl-3-Chlorophenyl)-Anthranilic Acid beta-glucuronidase
   Water + N-(2-Methyl-3-Chlorophenyl)-Anthranilic Acid → D-glucuronate + proton + Tolfenamic Acid  (cytosol)
   Genes: 869690.4.571_56.peg

163. Troglitazone Glucuronide beta-glucuronidase
   Water + Troglitazone Glucuronide → D-glucuronate + Troglitazone  (cytosol)
   Genes: 869690.4.571_56.peg

164. NAD(P) transhydrogenase, periplasmatic, EC 1.6.1.1
   2 proton [periplasm] + Nicotinamide adenine dinucleotide - reduced [cytosol] + Nicotinamide adenine dinucleotide phosphate [cytosol] → 2 proton [cytosol] + Nicotinamide adenine dinucleotide [cytosol] + Nicotinamide adenine dinucleotide phosphate - reduced [cytosol]

165. N-(2-Hydroxymethyl-3-Chlorophenyl)-Anthranilic Acid beta-glucuronidase
   Water + N-(2-Hydroxymethyl-3-Chlorophenyl)-Anthranilic Acid → D-glucuronate + proton + Tolfenamic Acid 2  (cytosol)
   Genes: 869690.4.571_56.peg

166. N-(2-Hydroxymethyl-3-Chloro-4-Hydroxyphenyl)-Anthranilic Acid beta-glucuronidase
   Water + N-(2-Hydroxymethyl-3-Chloro-4-Hydroxyphenyl)-Anthranilic Acid → D-glucuronate + proton + Tolfenamic Acid 2A  (cytosol)
   Genes: 869690.4.571_56.peg

167. N-(2-Formyl-3-Chlorophenyl) Anthranilic Acid beta-glucuronidase
   Water + N-(2-Formyl-3-Chlorophenyl) Anthranilic Acid → D-glucuronate + proton + Tolfenamic Acid 3  (cytosol)
   Genes: 869690.4.571_56.peg

168. Tolfenamic Acid M4A beta-glucuronidase
   Water + Tolfenamic Acid M4A → D-glucuronate + proton + Tolfenamic Acid 1A  (cytosol)
   Genes: 869690.4.571_56.peg

169. N-(2-Methyl-3- Chloro-4-Hydroxyphenyl)-Anthranilic Acid beta-glucuronidase
   Water + N-(2-Methyl-3- Chloro-4-Hydroxyphenyl)-Anthranilic Acid → D-glucuronate + proton + Tolfenamic Acid 1A  (cytosol)
   Genes: 869690.4.571_56.peg

170. Tolfenamic Acid M5A beta-glucuronidase
   Water + Tolfenamic Acid M5A → D-glucuronate + Tolfenamic Acid 1B  (cytosol)
   Genes: 869690.4.571_56.peg

171. Tolfenamic Acid M5B beta-glucuronidase
   Water + Tolfenamic Acid M5B → D-glucuronate + N-(2-Methyl-3-Chloro-5-Hydroxyphenyl)-Anthranilic Acid  (cytosol)
   Genes: 869690.4.571_56.peg

172. N-(2-Methyl-3-Chloro-5-Hydroxyphenyl)-Anthranilic Acid beta-glucuronidase
   Water + N-(2-Methyl-3-Chloro-5-Hydroxyphenyl)-Anthranilic Acid → D-glucuronate + proton + Tolfenamic Acid 1B  (cytosol)
   Genes: 869690.4.571_56.peg

173. N-(2-Carboxy-3-Chlorophenyl)-Anthranilic Acid beta-glucuronidase
   Water + N-(2-Carboxy-3-Chlorophenyl)-Anthranilic Acid → D-glucuronate + proton + Tolfenamic Acid 4  (cytosol)
   Genes: 869690.4.571_56.peg

174. N-(2-Methyl-3-Chloro-4-Metoxyphenyl)-Anthranilic Acid beta-glucuronidase
   Water + N-(2-Methyl-3-Chloro-4-Metoxyphenyl)-Anthranilic Acid → D-glucuronate + proton + Tolfenamic Acid 1X  (cytosol)
   Genes: 869690.4.571_56.peg

175. Telmisartan Glucuronide beta-glucuronidase
   Water + Telmisartan Glucuronide → D-glucuronate + proton + Telmisartan  (cytosol)
   Genes: 869690.4.571_56.peg

176. Tolcapone N-Acetyl Amino Glucuronide beta-glucuronidase
   Water + Tolcapone N-Acetyl Amino Glucuronide → D-glucuronate + Tolcapone N-Acetyl Amino Metabolite  (cytosol)
   Genes: 869690.4.571_56.peg

177. Tolcapone Amine Glucuronide beta-glucuronidase
   Water + Tolcapone Amine Glucuronide → D-glucuronate + Tolcapone Amine Derivative  (cytosol)
   Genes: 869690.4.571_56.peg

178. Tolcapone 3-Beta-D-Glucuronide beta-glucuronidase
   Water + Tolcapone 3-Beta-D-Glucuronide → D-glucuronate + Tolcapone  (cytosol)
   Genes: 869690.4.571_56.peg

179. Tempol 1-O-Glucuronide And 4-O-Glucoside beta-glucuronidase
   Water + Tempol 1-O-Glucuronide And 4-O-Glucoside → D-glucuronate + proton + Tempol 4-O-Glucoside  (cytosol)
   Genes: 869690.4.571_56.peg

180. Tempol 4-O-Glucuronide beta-glucuronidase
   Water + Tempol 4-O-Glucuronide → D-glucuronate + proton + Tempol Hydroxylamine  (cytosol)
   Genes: 869690.4.571_56.peg

181. thiomethyl-sulphoxide-acetaminophen-glucuronide beta-glucuronidase
   Water + thiomethyl-sulphoxide-acetaminophen-glucuronide → D-glucuronate + thiomethyl-sulphoxide-conjugate-acetaminophen  (cytosol)
   Genes: 869690.4.571_56.peg

182. Eltrombopag M3 (Glucuronide Conjugate) beta-glucuronidase
   2 S-Adenosyl-L-homocysteine + Eltrombopag M3 (Glucuronide Conjugate) + 4 proton + 2 Nicotinamide adenine dinucleotide - reduced → 2 S-Adenosyl-L-methionine + D-glucuronate + 2 Nicotinamide adenine dinucleotide + Sb-611855 (Intermediate Of M3)  (cytosol)
   Genes: 869690.4.571_56.peg

183. glucuronide-conjugate of 3-methoxy-acetaminophen beta-glucuronidase
   S-Adenosyl-L-methionine + glucuronide-conjugate of 3-methoxy-acetaminophen + Water → 3-methoxy-acetaminophen + S-Adenosyl-L-homocysteine + D-glucuronate + proton  (cytosol)
   Genes: 869690.4.571_56.peg

Genes: 869690.4.571_56.peg, 869690.4.10_48.peg, 869690.4.148.peg

Subsystem: Drug metabolism